One subsystem of 2702.332 (emmamglass/bacterialvaginosis_interactions), a genome-scale metabolic model of Gardnerella vaginalis: 3 reactions and 3 genes.
The model file names no subsystems; reactions are grouped by the subsystem or pathway that their identifiers have in BiGG, VMH, KEGG or MetaCyc, so a group may be only a fragment of its pathway.
Identifiers like gva:HMPREF0424_1177 are KEGG genes, often of other species, which seem to stand in for this genome's matching genes.

reaction | equation | compartment | EC | gene rule | PMID
Dtdp-Glucose 4,6-Dehydratase | dTDPglucose → dTDP-4-oxo-6-deoxy-D-glucose + H2O | cytosol | 4.2.1.46 | gva:HMPREF0424_1177 | -
1D-myo-inositol-3-phosphate lyase (isomerizing) | 6-O-phosphonato-alpha-D-glucopyranose → Inositol 3-phosphate | cytosol | 5.5.1.4 | gva:HMPREF0424_1276 | -
Myo-Inositol-1(Or 4)-Monophosphatase | Inositol 3-phosphate + H2O → Phosphate + L-Inositol | cytosol | 3.1.3.25 | gva:HMPREF0424_0896 | -

Subsystem: Streptomycin biosynthesis